prolinebiosynthesisI in an organism or community that the file does not name
Subsystem of PlantCoreMetabolism v2.0.0 (cropsinsilico/tissue-specific-FBA-models), a genome-scale metabolic model of an organism or community that the file does not name. It holds 5 reactions.

reaction | equation | compartment | EC | gene rule | PMID
GLUTKIN_RXN_c: GLUTKIN-RXN:Glutamate 5-kinase | L-Glutamate + 0.35 aATP + 0.65 ATP → 0.91 L-GLUTAMATE-5-P + 0.5 ADP + 0.76 H+ + 0.09 aL-GLUTAMATE-5-P_c + 0.5 aADP | cytoplasm | 2.7.2.11 | - | -
SPONTPRO_RXN_m: SPONTPRO-RXN:NIL | L GLUTAMATE GAMMA SEMIALDEHYDE ⇌ H+ + H2O + L-DELTA-PYRROLINE_5-CARBOXYLATE | mitochondrion | - | - | -
SPONTPRO_RXN_c: SPONTPRO-RXN:NIL | L-GLUTAMATE-GAMMA-SEMIALDEHYDE_c ⇌ L-DELTA1-PYRROLINE-5-CARBOXYLATE_c + H2O | cytoplasm | - | - | -
PYRROLINECARBREDUCT_RXN_NAD_c: PYRROLINECARBREDUCT-RXN:Pyrroline-5-carboxylate reductase | NADH + H+ + L-DELTA1-PYRROLINE-5-CARBOXYLATE_c → L-Proline + NAD | cytoplasm | 1.5.1.2 | - | -
PYRROLINECARBREDUCT_RXN_NADP_c: PYRROLINECARBREDUCT-RXN:Pyrroline-5-carboxylate reductase | NADPH + H+ + L-DELTA1-PYRROLINE-5-CARBOXYLATE_c → L-Proline + NADP | cytoplasm | 1.5.1.2 | - | -